iECW_1372 (Elkiscoming/network-science): genome-scale metabolic model of an organism or community that the file does not name
File iECW_1372.json in the GitHub repository Elkiscoming/network-science.

The model has 2783 reactions, 1975 metabolites and 1371 genes. Metabolites by compartment: cytosol 1116, periplasm 474, extracellular space 385.

Subsystems (reactions, genes):
- Exchange and demand reactions: 334, 0
- Transport, Inner Membrane: 326, 241
- Transport, Outer Membrane Porin: 271, 10
- Glycerophospholipid Metabolism: 246, 24
- Cofactor and Prosthetic Group Biosynthesis: 228, 190
- Alternate Carbon Metabolism: 199, 181
- Nucleotide Salvage Pathway: 141, 78
- Cell Envelope Biosynthesis: 132, 49
- Inorganic Ion Transport and Metabolism: 117, 79
- Lipopolysaccharide Biosynthesis / Recycling: 56, 43
- Membrane Lipid Metabolism: 52, 15
- Exchange: 50, 6
- Oxidative Phosphorylation: 49, 90
- Transport, Outer Membrane: 46, 26
- Arginine and Proline Metabolism: 41, 41
- Murein Recycling: 38, 29
- Unassigned: 28, 37
- Purine and Pyrimidine Biosynthesis: 26, 23
- Tyrosine, Tryptophan, and Phenylalanine Metabolism: 23, 24
- tRNA Charging: 22, 24
- Glycolysis/Gluconeogenesis: 22, 33
- Transport Outer Membrane Porin: 21, 5
- Threonine and Lysine Metabolism: 19, 19
- Reactions with no subsystem: 19, 11
- Valine, Leucine, and Isoleucine Metabolism: 16, 15
- Aromatic Acid Breakdown: 16, 16
- Murein Biosynthesis: 15, 10
- Transport: 15, 13
- Citric Acid Cycle: 14, 21
- Cysteine Metabolism: 14, 25
- Methionine Metabolism: 14, 13
- Glycine and Serine Metabolism: 14, 15
- Nitrogen Metabolism: 13, 16
- Pentose Phosphate Pathway: 12, 12
- Pyruvate Metabolism: 11, 32
- Alanine and Aspartate Metabolism: 10, 13
- Histidine Metabolism: 10, 9
- Methylglyoxal Metabolism: 9, 8
- Folate Metabolism: 9, 10
- 4 hydroxyphenylacetate catabolism: 9, 8
- Lipopolysaccharide Biosynthesis,  Recycling: 9, 5
- Anaplerotic Reactions: 8, 10
- Transport Inner Membrane: 8, 8
- Intracellular demand: 7, 0
- Transport; Inner Membrane: 7, 0
- Extracellular exchange: 6, 0
- Glutamate Metabolism: 5, 9
- Glyoxylate Metabolism: 4, 4
- Alternate Carbon source: 4, 6
- Lysine Metabolism: 3, 3
- penicillin breakdown: 3, 4
- Biomass and maintenance functions: 2, 0
- Lipopolysaccharide Biosynthesis Recycling: 2, 6
- Alternate Carbon metabolism: 1, 2
- Transport Outer Membrane: 1, 4
- Histidine metabolism: 1, 0
- Translation: 1, 1
- Tyrosine metabolism: 1, 1
- Tryptophan metabolism: 1, 1
- Phenylalanine Metabolism: 1, 5
- purine metabolism: 1, 1

Biomass reaction E. coli biomass objective function (iJO1366) - WT - with 53.95 GAM estimate: 0.000223 Pyridoxal 5'-phosphate [cytosol] + 2.4e-05 Co2+ [cytosol] + 0.007428 Fe3+ [cytosol] + 7e-06 Molybdopterin cytosine dinucleotide [cytosol] + 0.000223 Heme O [cytosol] + 0.000223 Riboflavin [cytosol] + 0.006744 Spermidine [cytosol] + 0.024805 DATP [cytosol] + 0.209684 L-Serine [cytosol] + 0.246506 L-Threonine [cytosol] + 0.000605 Two disacharide linked murein units, tripeptide crosslinked tetrapeptide (A2pm->D-ala) (middle of chain) [periplasm] + 0.000223 Enterochelin [cytosol] + 0.499149 L-Alanine [cytosol] + 0.000223 2-Demethylmenaquinol 8 [cytosol] + 0.149336 L-Methionine [cytosol] + 0.004952 Chloride [cytosol] + 0.255712 L-Glutamine [cytosol] + 0.000674 Cu2+ [cytosol] + 0.000112 Nicotinamide adenine dinucleotide phosphate [cytosol] + 0.092056 L-Histidine [cytosol] + 0.000673 Three disacharide linked murein units (tetrapeptide crosslinked tetrapeptide (A2pm->D-ala) & tetrapeptide corsslinked tetrapeptide (A2pm->D-ala)) (middle of chain) [periplasm] + 0.008151 Core oligosaccharide lipid A [extracellular space] + 0.003805 Phosphatidylglycerol (dihexadec-9-enoyl, n-C16:1) [periplasm] + 0.024732 Phosphatidylethanolamine (dihexadec-9enoyl, n-C16:1) [periplasm] + 0.282306 L-Isoleucine [cytosol] + 0.000307 Nickel [cytosol] + 0.004439 Phosphatidylglycerol (dihexadec-9-enoyl, n-C16:1) [cytosol] + 0.009618 Phosphatidylethanolamine (dihexadec-9enoyl, n-C16:1) [cytosol] + 0.000223 Thiamine diphosphate [cytosol] + 0.000223 Reduced glutathione [cytosol] + 0.008253 Magnesium [cytosol] + 0.000223 Menaquinol 8 [cytosol] + 0.411184 L-Valine [cytosol] + 54.12 ATP [cytosol] + 0.000658 Mn2+ [cytosol] + 2.5e-05 [2Fe-2S] iron-sulfur cluster [cytosol] + 0.004126 Sulfate [cytosol] + 0.000168 Coenzyme A [cytosol] + 0.000223 5,6,7,8-Tetrahydrofolate [cytosol] + 0.000279 Acetyl-CoA [cytosol] + 4.5e-05 Nicotinamide adenine dinucleotide - reduced [cytosol] + 0.005448 Two disacharide linked murein units, tetrapeptide corsslinked tetrapeptide (A2pm->D-ala) (middle of chain) [periplasm] + 0.000223 5-Methyltetrahydrofolate [cytosol] + 0.000223 S-Adenosyl-L-methionine [cytosol] + 0.012379 Ammonium [cytosol] + 3e-06 Lipoate (protein bound) [cytosol] + 2e-06 Biotin [cytosol] + 0.000223 5,10-Methylenetetrahydrofolate [cytosol] + 0.000223 Ubiquinol-8 [cytosol] + 0.209121 GTP [cytosol] + 0.000223 Flavin adenine dinucleotide oxidized [cytosol] + 0.03327 Putrescine [cytosol] + 0.00118 Cardiolipin (tetraoctadec-11-enoyl, n-C18:1) [periplasm] + 0.088988 L-Cysteine [cytosol] + 0.140101 UTP [cytosol] + 7e-06 Molybdate [cytosol] + 0.004892 Phosphatidylglycerol (dihexadecanoyl, n-C16:0) [periplasm] + 0.255712 L-Glutamate [cytosol] + 0.031798 Phosphatidylethanolamine (dihexadecanoyl, n-C16:0) [periplasm] + 0.000248 [4Fe-4S] iron-sulfur cluster [cytosol] + 0.005707 Phosphatidylglycerol (dihexadecanoyl, n-C16:0) [cytosol] + 0.012366 Phosphatidylethanolamine (dihexadecanoyl, n-C16:0) [cytosol] + 0.002288 Phosphatidylglycerol (dioctadec-11-enoyl, n-C18:1) [cytosol] + 0.214798 L-Proline [cytosol] + 0.00229 Cardiolipin (tetrahexadec-9-enoyl, n-C16:1) [periplasm] + 0.001787 Nicotinamide adenine dinucleotide [cytosol] + 0.595297 Glycine [cytosol] + 0.004952 Calcium [cytosol] + 7e-06 Molybdopterin guanine dinucleotide [cytosol] + 0.180021 L-Phenylalanine [cytosol] + 0.133993 L-Tyrosine [cytosol] + 0.005381 Two linked disacharide tetrapeptide murein units (uncrosslinked, middle of chain) [periplasm] + 0.001345 Two linked disacharide tripeptide murein units (uncrosslinked, middle of chain) [periplasm] + 0.000335 Nicotinamide adenine dinucleotide phosphate - reduced [cytosol] + 0.234232 L-Asparagine [cytosol] + 0.18569 Potassium [cytosol] + 48.7529 H2O [cytosol] + 0.006388 Fe2+ [cytosol] + 0.012747 Phosphatidylethanolamine (dioctadec-11-enoyl, n-C18:1) [periplasm] + 5.5e-05 Undecaprenyl diphosphate [cytosol] + 0.129799 CTP [cytosol] + 0.000223 Chorismate [cytosol] + 0.28742 L-Arginine [cytosol] + 0.004957 Phosphatidylethanolamine (dioctadec-11-enoyl, n-C18:1) [cytosol] + 0.000324 Zinc [cytosol] + 0.055234 L-Tryptophan [cytosol] + 3.1e-05 Malonyl-CoA [cytosol] + 0.002944 Cardiolipin (tetrahexadecanoyl, n-C16:0) [periplasm] + 0.025612 DGTP [cytosol] + 0.000116 Bis-molybdopterin guanine dinucleotide [cytosol] + 0.437778 L-Leucine [cytosol] + 0.333448 L-Lysine [cytosol] + 0.000223 Adenosylcobalamin [cytosol] + 0.001961 Phosphatidylglycerol (dioctadec-11-enoyl, n-C18:1) [periplasm] + 0.154187 Glycogen [cytosol] + 0.024805 DTTP [cytosol] + 0.234232 L-Aspartate [cytosol] + 9.8e-05 Succinyl-CoA [cytosol] + 0.000223 Protoheme [cytosol] + 0.025612 DCTP [cytosol] + 0.000223 Siroheme [cytosol] + 0.000223 10-Formyltetrahydrofolate [cytosol] => 0.749831 Diphosphate [cytosol] + 53.9459 Phosphate [cytosol] + 53.95 H+ [cytosol] + 53.95 ADP [cytosol]

Biomass reaction E. coli biomass objective function (iJO1366) - core - with 53.95 GAM estimate: 0.09158 L-Cysteine [cytosol] + 0.144104 UTP [cytosol] + 0.000223 Pyridoxal 5'-phosphate [cytosol] + 2.5e-05 Co2+ [cytosol] + 0.02106 Phosphatidylethanolamine (dihexadec-9enoyl, n-C16:1) [periplasm] + 0.006715 Fe2+ [cytosol] + 0.26316 L-Glutamate [cytosol] + 0.137896 L-Tyrosine [cytosol] + 0.000323 Nickel [cytosol] + 48.6015 H2O [cytosol] + 0.045946 Phosphatidylethanolamine (dihexadecanoyl, n-C16:0) [periplasm] + 5.5e-05 Undecaprenyl diphosphate [cytosol] + 0.007808 Fe3+ [cytosol] + 0.054154 Phosphatidylethanolamine (dihexadec-9enoyl, n-C16:1) [cytosol] + 0.00026 [4Fe-4S] iron-sulfur cluster [cytosol] + 0.000223 Thiamine diphosphate [cytosol] + 0.26316 L-Glutamine [cytosol] + 0.027017 DCTP [cytosol] + 0.017868 Phosphatidylethanolamine (dihexadecanoyl, n-C16:0) [cytosol] + 0.056843 L-Tryptophan [cytosol] + 0.000223 Riboflavin [cytosol] + 7e-06 Molybdate [cytosol] + 54.1248 ATP [cytosol] + 0.000223 Siroheme [cytosol] + 0.026166 DATP [cytosol] + 0.290529 L-Isoleucine [cytosol] + 0.221055 L-Proline [cytosol] + 2.6e-05 [2Fe-2S] iron-sulfur cluster [cytosol] + 0.008675 Magnesium [cytosol] + 0.000341 Zinc [cytosol] + 0.004338 Sulfate [cytosol] + 0.215792 L-Serine [cytosol] + 0.027017 DGTP [cytosol] + 0.000576 Coenzyme A [cytosol] + 0.000223 5,6,7,8-Tetrahydrofolate [cytosol] + 0.000691 Mn2+ [cytosol] + 0.133508 CTP [cytosol] + 0.253687 L-Threonine [cytosol] + 0.423162 L-Valine [cytosol] + 0.612638 Glycine [cytosol] + 0.000122 Bis-molybdopterin guanine dinucleotide [cytosol] + 0.450531 L-Leucine [cytosol] + 0.343161 L-Lysine [cytosol] + 0.005205 Calcium [cytosol] + 0.185265 L-Phenylalanine [cytosol] + 0.513689 L-Alanine [cytosol] + 0.001831 Nicotinamide adenine dinucleotide [cytosol] + 0.000447 Nicotinamide adenine dinucleotide phosphate [cytosol] + 0.153686 L-Methionine [cytosol] + 0.005205 Chloride [cytosol] + 0.000223 S-Adenosyl-L-methionine [cytosol] + 0.026166 DTTP [cytosol] + 0.013013 Ammonium [cytosol] + 0.013894 Two disacharide linked murein units, pentapeptide crosslinked tetrapeptide (A2pm->D-ala) (middle of chain) [periplasm] + 0.000709 Cu2+ [cytosol] + 2e-06 Biotin [cytosol] + 0.000223 5,10-Methylenetetrahydrofolate [cytosol] + 0.000223 2-Octaprenyl-6-hydroxyphenol [cytosol] + 0.094738 L-Histidine [cytosol] + 0.241055 L-Asparagine [cytosol] + 0.000223 Protoheme [cytosol] + 0.000223 10-Formyltetrahydrofolate [cytosol] + 0.241055 L-Aspartate [cytosol] + 0.215096 GTP [cytosol] + 0.000223 Flavin adenine dinucleotide oxidized [cytosol] + 0.295792 L-Arginine [cytosol] + 0.195193 Potassium [cytosol] + 0.019456 KDO(2)-lipid IV(A) [extracellular space] => 53.95 ADP [cytosol] + 53.9457 Phosphate [cytosol] + 0.773903 Diphosphate [cytosol] + 53.95 H+ [cytosol]